Metabolic pathways - Streptomyces rubrolavendulae (part 3 of 8)
KEGG pathway srn01100
Organism: Streptomyces rubrolavendulae (Prokaryotes > Bacteria > Actinomycetota > Streptomyces)
The steps and any description are KEGG's general ones. This genome's genes are matched to them by orthology.

Biotin biosynthesis, pimeloyl-ACP/CoA => biotin (module M00123, complete in this genome):
2) New starting compound: Pimeloyl-CoA <=> 8-Amino-7-oxononanoate. Pimeloyl-CoA + L-Alanine <=> 8-Amino-7-oxononanoate + CoA + CO2 (R03210, EC 2.3.1.47). Catalysed by 8-amino-7-oxononanoate synthase: bioF1.
3) 8-Amino-7-oxononanoate <=> 7,8-Diaminononanoate. S-Adenosyl-L-methionine + 8-Amino-7-oxononanoate <=> S-Adenosyl-4-methylthio-2-oxobutanoate + 7,8-Diaminononanoate (R03231, EC 2.6.1.62). Catalysed by adenosylmethionine---8-amino-7-oxononanoate aminotransferase: bioA (A4G23_00530).
4) 7,8-Diaminononanoate <=> Dethiobiotin. ATP + 7,8-Diaminononanoate + CO2 <=> ADP + Orthophosphate + Dethiobiotin (R03182, EC 6.3.3.3). Catalysed by dethiobiotin synthetase: bioD (A4G23_00531).
5) Dethiobiotin <=> Biotin. Dethiobiotin + Sulfur donor + 2 S-Adenosyl-L-methionine + 2 e- + 2 H+ <=> Biotin + 2 L-Methionine + 2 5'-Deoxyadenosine (R01078, EC 2.8.1.6). Catalysed by biotin synthase: bioB (A4G23_00529).

GDP-D-Rha4N biosynthesis, Fru-6P => GDP-D-Rha4N (module M01006, complete in this genome):
1) D-Fructose 6-phosphate <=> D-Mannose 6-phosphate. D-Mannose 6-phosphate <=> D-Fructose 6-phosphate (R00772, EC 5.3.1.8). Catalysed by mannose-6-phosphate isomerase: manA_2 (A4G23_00337), manA_4 (A4G23_02028).
2) D-Mannose 6-phosphate <=> D-Mannose 1-phosphate (R01818, EC 5.4.2.8). Catalysed by phosphomannomutase: algC (A4G23_02031), A4G23_03603; mannose-1-phosphate guanylyltransferase / phosphomannomutase: hddC_1 (A4G23_00635).
3) D-Mannose 1-phosphate <=> GDP-mannose. GTP + D-Mannose 1-phosphate <=> Diphosphate + GDP-mannose (R00885, EC 2.7.7.13). Catalysed by mannose-1-phosphate guanylyltransferase: hddC_2 (A4G23_02042); mannose-1-phosphate guanylyltransferase / phosphomannomutase: hddC_1.
4) GDP-mannose <=> GDP-4-dehydro-6-deoxy-D-mannose. GDP-mannose <=> GDP-4-dehydro-6-deoxy-D-mannose + H2O (R00888, EC 4.2.1.47). Catalysed by GDPmannose 4,6-dehydratase: gmd (A4G23_02078).
5) GDP-4-dehydro-6-deoxy-D-mannose <=> GDP-4-amino-4,6-dideoxy-alpha-D-mannose. GDP-4-amino-4,6-dideoxy-alpha-D-mannose + 2-Oxoglutarate <=> GDP-4-dehydro-6-deoxy-D-mannose + L-Glutamate (R10460, EC 2.6.1.102). Catalysed by perosamine synthetase: arnB (A4G23_00420).

Methionine degradation (module M00035, complete in this genome):
1) L-Methionine <=> S-Adenosyl-L-methionine. Orthophosphate + Diphosphate + S-Adenosyl-L-methionine <=> ATP + L-Methionine + H2O (R00177, EC 2.5.1.6). Catalysed by S-adenosylmethionine synthetase: metK (A4G23_00720).
2) S-Adenosyl-L-methionine <=> S-Adenosyl-L-homocysteine. S-Adenosyl-L-methionine + DNA cytosine <=> S-Adenosyl-L-homocysteine + 5-Methylcytosine in DNA (R04858, EC 2.1.1.37). Catalysed by DNA (cytosine-5)-methyltransferase 1: haeIIIM (A4G23_00546).
3) S-Adenosyl-L-homocysteine <=> L-Homocysteine. S-Adenosyl-L-homocysteine + H2O <=> Adenosine + L-Homocysteine (R00192, EC 3.13.2.1). Catalysed by adenosylhomocysteinase: ahcY (A4G23_02026).
4) L-Serine + L-Homocysteine <=> L-Cystathionine. L-Serine + L-Homocysteine <=> L-Cystathionine + H2O (R01290, EC 4.2.1.22). Catalysed by cystathionine beta-synthase: cbs (A4G23_02101).

Adenine ribonucleotide biosynthesis, IMP => ADP,ATP (module M00049, complete in this genome):
1) IMP <=> N6-(1,2-Dicarboxyethyl)-AMP. GTP + IMP + L-Aspartate <=> GDP + Orthophosphate + N6-(1,2-Dicarboxyethyl)-AMP (R01135, EC 6.3.4.4). Catalysed by adenylosuccinate synthase: purA (A4G23_02966).
2) N6-(1,2-Dicarboxyethyl)-AMP <=> AMP. N6-(1,2-Dicarboxyethyl)-AMP <=> Fumarate + AMP (R01083, EC 4.3.2.2). Catalysed by adenylosuccinate lyase: purB.
3) AMP <=> ADP. ATP + AMP <=> 2 ADP (R00127, EC 2.7.4.3). Catalysed by adenylate kinase: adk (A4G23_03389).
4) ADP <=> ATP. ATP + NDP <=> ADP + Nucleoside triphosphate (R00331, EC 2.7.4.6). Catalysed by nucleoside-diphosphate kinase: ndkA.

Assimilatory sulfate reduction, sulfate => H2S (module M00176, complete in this genome):
1) Sulfate <=> Adenylyl sulfate. ATP + Sulfate <=> Diphosphate + Adenylyl sulfate (R00529, EC 2.7.7.4). Catalysed by sulfate adenylyltransferase subunit 1: cysNC (A4G23_04691); sulfate adenylyltransferase subunit 2: cysD (A4G23_04692).
2) Adenylyl sulfate <=> 3'-Phosphoadenylyl sulfate. ATP + Adenylyl sulfate <=> ADP + 3'-Phosphoadenylyl sulfate (R00509, EC 2.7.1.25). Catalysed by adenylylsulfate kinase: sat_cysC (A4G23_04693).
3) 3'-Phosphoadenylyl sulfate <=> Sulfite. Thioredoxin + 3'-Phosphoadenylyl sulfate <=> Thioredoxin disulfide + Sulfite + Adenosine 3',5'-bisphosphate (R02021, EC 1.8.4.8). Catalysed by phosphoadenosine phosphosulfate reductase: cysH (A4G23_04694).
4) Sulfite <=> Hydrogen sulfide. Hydrogen sulfide + 6 Oxidized ferredoxin + 3 H2O <=> Sulfite + 6 Reduced ferredoxin + 6 H+ (R00859, EC 1.8.7.1). Catalysed by sulfite reductase (ferredoxin): sir (A4G23_04696).

Glycine cleavage system (module M00621, complete in this genome):
1) Glycine + Lipoylprotein <=> [Protein]-S8-aminomethyldihydrolipoyllysine + CO2 (R03425, EC 1.4.4.2). Catalysed by glycine cleavage system P protein (glycine dehydrogenase): gcvP (A4G23_00625).
2) [Protein]-S8-aminomethyldihydrolipoyllysine + Tetrahydrofolate <=> Dihydrolipoylprotein + 5,10-Methylenetetrahydrofolate + Ammonia (R04125, EC 2.1.2.10). Catalysed by glycine cleavage system T protein (aminomethyltransferase): gcvT (A4G23_04041).
3) Dihydrolipoylprotein <=> Lipoylprotein. Dihydrolipoylprotein + NAD+ <=> Lipoylprotein + NADH + H+ (R03815, EC 1.8.1.4). Catalysed by dihydrolipoyl dehydrogenase: pdhD, lpdC.
4) From the substrate of step 2: Glycine + Tetrahydrofolate <=> Ammonia + 5,10-Methylenetetrahydrofolate. Glycine + Tetrahydrofolate + NAD+ <=> 5,10-Methylenetetrahydrofolate + Ammonia + CO2 + NADH + H+ (R01221, EC 1.4.1.27). Catalysed by glycine cleavage system P protein (glycine dehydrogenase): gcvP; dihydrolipoyl dehydrogenase: pdhD, lpdC; glycine cleavage system T protein (aminomethyltransferase): gcvT; glycine cleavage system H protein: gcvH (A4G23_04040).

Galactose degradation, Leloir pathway, galactose => alpha-D-glucose-1P (module M00632, complete in this genome):
1) D-Galactose <=> alpha-D-Galactose (R10619, EC 5.1.3.3). Catalysed by aldose 1-epimerase: A4G23_02948.
2) alpha-D-Galactose <=> alpha-D-Galactose 1-phosphate. ATP + alpha-D-Galactose <=> ADP + alpha-D-Galactose 1-phosphate (R01092, EC 2.7.1.6). Catalysed by galactokinase: galK (A4G23_02163).
3) alpha-D-Galactose 1-phosphate + UDP-glucose <=> UDP-alpha-D-galactose + D-Glucose 1-phosphate. UDP-glucose + alpha-D-Galactose 1-phosphate <=> D-Glucose 1-phosphate + UDP-alpha-D-galactose (R00955, EC 2.7.7.12). Catalysed by UDPglucose--hexose-1-phosphate uridylyltransferase: galT_1 (A4G23_00466), galT_2 (A4G23_02165).
4) UDP-alpha-D-galactose <=> UDP-glucose. UDP-glucose <=> UDP-alpha-D-galactose (R00291, EC 5.1.3.2). Catalysed by UDP-glucose 4-epimerase: galE_2 (A4G23_01672), galE_3 (A4G23_02164), galE_4 (A4G23_03165).

Leucine biosynthesis, 2-oxoisovalerate => 2-oxoisocaproate (module M00432, complete in this genome):
1) 3-Methyl-2-oxobutanoic acid + Acetyl-CoA <=> alpha-Isopropylmalate. alpha-Isopropylmalate + CoA <=> Acetyl-CoA + 3-Methyl-2-oxobutanoic acid + H2O (R01213, EC 2.3.3.13). Catalysed by 2-isopropylmalate synthase: leuA_1 (A4G23_01602), leuA_2 (A4G23_04090), leuA_3 (A4G23_05517).
2) alpha-Isopropylmalate => (2R,3S)-3-Isopropylmalate. alpha-Isopropylmalate <=> 2-Isopropylmaleate + H2O (R03968, EC 4.2.1.33). Catalysed by 3-isopropylmalate/(R)-2-methylmalate dehydratase large subunit: leuC_1 (A4G23_04114), leuC_2 (A4G23_05513); 3-isopropylmalate/(R)-2-methylmalate dehydratase small subunit: leuD_1 (A4G23_04115), leuD_2 (A4G23_05514). Then: (2R,3S)-3-Isopropylmalate <=> 2-Isopropylmaleate + H2O (R04001, EC 4.2.1.33). Catalysed by 3-isopropylmalate/(R)-2-methylmalate dehydratase large subunit: leuC_1, leuC_2; 3-isopropylmalate/(R)-2-methylmalate dehydratase small subunit: leuD_1, leuD_2.
3) (2R,3S)-3-Isopropylmalate <=> 4-Methyl-2-oxopentanoate. (2R,3S)-3-Isopropylmalate + NAD+ <=> (2S)-2-Isopropyl-3-oxosuccinate + NADH + H+ (R04426, EC 1.1.1.85). Catalysed by 3-isopropylmalate dehydrogenase: leuB (A4G23_04083). Then: 4-Methyl-2-oxopentanoate + CO2 <=> (2S)-2-Isopropyl-3-oxosuccinate (R01652). Non-enzymatic.

Glycogen biosynthesis, glucose-1P => glycogen/starch (module M00854, complete in this genome):
1) D-Glucose 1-phosphate <=> UDP-glucose. UTP + D-Glucose 1-phosphate <=> Diphosphate + UDP-glucose (R00289, EC 2.7.7.9). Catalysed by UTP--glucose-1-phosphate uridylyltransferase: gtaB (A4G23_02222).
2) UDP-glucose <=> Amylose. UDP-glucose + Amylose <=> UDP + Amylose (R00292, EC 2.4.1.11). Catalysed by glycogen synthase: gtf1 (A4G23_01669).
3) From the substrate of step 1: D-Glucose 1-phosphate <=> ADP-glucose. Reaction R00948. No gene is listed for this step.
4) ADP-glucose <=> Amylose. ADP-glucose + Amylose <=> ADP + Amylose (R02421, EC 2.4.1.21). Catalysed by starch synthase: glgA_1 (A4G23_00468).
5) Amylose <=> Starch (R02110, EC 2.4.1.18). Catalysed by 1,4-alpha-glucan branching enzyme: glgB (A4G23_04016).

Lipoic acid biosynthesis, plants and bacteria, octanoyl-ACP => dihydrolipoyl-E2/H (module M00881, complete in this genome):
1) Octanoyl-[acp] <=> [Lipoyl-carrier protein E2]-N6-octanoyl-L-lysine. Octanoyl-[acp] + Lipoyl-carrier protein E2 <=> [Lipoyl-carrier protein E2]-N6-octanoyl-L-lysine + Acyl-carrier protein (R12427, EC 2.3.1.181). Catalysed by lipoyl(octanoyl) transferase: lipB (A4G23_01375).
2) [Lipoyl-carrier protein E2]-N6-octanoyl-L-lysine <=> Enzyme N6-(dihydrolipoyl)lysine. [Lipoyl-carrier protein E2]-N6-octanoyl-L-lysine + [Fe-S] cluster scaffold protein carrying a [4Fe-4S]2+ cluster + 2 S-Adenosyl-L-methionine + 2 Reduced [2Fe-2S] ferredoxin + 8 H+ <=> Enzyme N6-(dihydrolipoyl)lysine + [Fe-S] cluster scaffold protein + 2 Hydrogen sulfide + 4 Fe2+ + 2 L-Methionine + 2 5'-Deoxyadenosine + 2 Oxidized [2Fe-2S] ferredoxin (R12423, EC 2.8.1.8). Catalysed by lipoyl synthase: lipA (A4G23_01376).
3) From the substrate of step 1: Octanoyl-[acp] <=> [Glycine cleavage system H]-N6-octanoyl-L-lysine. Octanoyl-[acp] + Glycine cleavage system H <=> [Glycine cleavage system H]-N6-octanoyl-L-lysine + Acyl-carrier protein (R12428, EC 2.3.1.181). Catalysed by lipoyl(octanoyl) transferase: lipB.
4) [Glycine cleavage system H]-N6-octanoyl-L-lysine <=> Dihydrolipoylprotein. [Glycine cleavage system H]-N6-octanoyl-L-lysine + [Fe-S] cluster scaffold protein carrying a [4Fe-4S]2+ cluster + 2 S-Adenosyl-L-methionine + 2 Reduced [2Fe-2S] ferredoxin + 8 H+ <=> Dihydrolipoylprotein + [Fe-S] cluster scaffold protein + 2 Hydrogen sulfide + 4 Fe2+ + 2 L-Methionine + 2 5'-Deoxyadenosine + 2 Oxidized [2Fe-2S] ferredoxin (R12424, EC 2.8.1.8). Catalysed by lipoyl synthase: lipA.

Proline metabolism (module M00972, complete in this genome):
1) L-Ornithine <=> L-Glutamate 5-semialdehyde. L-Ornithine + 2-Oxoglutarate <=> L-Glutamate 5-semialdehyde + L-Glutamate (R00667, EC 2.6.1.13). Catalysed by ornithine--oxo-acid transaminase: rocD_1 (A4G23_03509), rocD_2 (A4G23_04557), argD_3 (A4G23_05045).
2) L-Glutamate 5-semialdehyde <=> (S)-1-Pyrroline-5-carboxylate. L-Glutamate 5-semialdehyde <=> (S)-1-Pyrroline-5-carboxylate + H2O (R03314). Non-enzymatic.
3) (S)-1-Pyrroline-5-carboxylate <=> L-Proline. L-Proline + NAD+ <=> (S)-1-Pyrroline-5-carboxylate + NADH + H+ (R01248, EC 1.5.1.2). Catalysed by pyrroline-5-carboxylate reductase: proC (A4G23_03153). Alternatively: L-Proline + NADP+ <=> (S)-1-Pyrroline-5-carboxylate + NADPH + H+ (R01251, EC 1.5.1.2). Catalysed by pyrroline-5-carboxylate reductase: proC.
4) L-Proline <=> (S)-1-Pyrroline-5-carboxylate. L-Proline + Quinone <=> (S)-1-Pyrroline-5-carboxylate + Hydroquinone (R01253, EC 1.5.5.2). Catalysed by proline dehydrogenase: fadM (A4G23_04078).

Serine biosynthesis, glycerate-3P => serine (module M00020, complete in this genome):
1) 3-Phospho-D-glycerate <=> 3-Phosphonooxypyruvate. 3-Phospho-D-glycerate + NAD+ <=> 3-Phosphonooxypyruvate + NADH + H+ (R01513, EC 1.1.1.95). Catalysed by D-3-phosphoglycerate dehydrogenase / 2-oxoglutarate reductase: serA (A4G23_04076).
2) 3-Phosphonooxypyruvate <=> O-Phospho-L-serine. O-Phospho-L-serine + 2-Oxoglutarate <=> 3-Phosphonooxypyruvate + L-Glutamate (R04173, EC 2.6.1.52). Catalysed by phosphoserine aminotransferase: serC (A4G23_02358).
3) O-Phospho-L-serine <=> L-Serine. O-Phospho-L-serine + H2O <=> L-Serine + Orthophosphate (R00582, EC 3.1.3.3). Catalysed by phosphoserine phosphatase: serB (A4G23_01035).

Proline biosynthesis, glutamate => proline (module M00015, complete in this genome):
1) L-Glutamate <=> L-Glutamyl 5-phosphate. ATP + L-Glutamate <=> ADP + L-Glutamyl 5-phosphate (R00239, EC 2.7.2.11). Catalysed by glutamate 5-kinase: proB (A4G23_01656).
2) L-Glutamyl 5-phosphate <=> L-Glutamate 5-semialdehyde. L-Glutamate 5-semialdehyde + Orthophosphate + NADP+ <=> L-Glutamyl 5-phosphate + NADPH + H+ (R03313, EC 1.2.1.41). Catalysed by glutamate-5-semialdehyde dehydrogenase: proA (A4G23_01654).
3) L-Glutamate 5-semialdehyde <=> (S)-1-Pyrroline-5-carboxylate. L-Glutamate 5-semialdehyde <=> (S)-1-Pyrroline-5-carboxylate + H2O (R03314). Non-enzymatic.
4) (S)-1-Pyrroline-5-carboxylate <=> L-Proline. Reaction R01251 (proC), as in step 3 of module M00972.

Dissimilatory nitrate reduction, nitrate => ammonia (module M00530, complete in this genome):
1) Nitrate <=> Nitrite. Nitrite + Acceptor + H2O <=> Nitrate + Reduced acceptor (R00798, EC 1.7.99.-). Catalysed by assimilatory nitrate reductase electron transfer subunit: nasD_1 (A4G23_01582); nitrate reductase / nitrite oxidoreductase, alpha subunit: narG_1 (A4G23_04799), narG_2 (A4G23_04809); nitrate reductase / nitrite oxidoreductase, beta subunit: narY_1 (A4G23_04798), narY_2 (A4G23_04810); assimilatory nitrate reductase catalytic subunit: nasC (A4G23_01575); nitrate reductase gamma subunit: narX_2 (A4G23_04796), narX_5 (A4G23_04812). Alternatively: Nitrate + Hydroquinone <=> Nitrite + Quinone + H2O (R09497, EC 1.7.5.1). Catalysed by nitrate reductase / nitrite oxidoreductase, alpha subunit: narG_1, narG_2; nitrate reductase / nitrite oxidoreductase, beta subunit: narY_1, narY_2; nitrate reductase gamma subunit: narX_2, narX_5.
2) Nitrite <=> Ammonia. Ammonia + 3 NAD+ + 2 H2O <=> Nitrite + 3 NADH + 3 H+ (R00787, EC 1.7.1.15). Catalysed by nitrite reductase (NADH) large subunit: nasD_2 (A4G23_01583); nitrite reductase (NADH) small subunit: nirD (A4G23_01584).

Phosphatidylethanolamine (PE) biosynthesis, PA => PS => PE (module M00093, complete in this genome):
1) Phosphatidate <=> CDP-diacylglycerol. CTP + Phosphatidate <=> Diphosphate + CDP-diacylglycerol (R01799, EC 2.7.7.41). Catalysed by phosphatidate cytidylyltransferase: cdsA (A4G23_04172).
2) CDP-diacylglycerol <=> Phosphatidylserine. CDP-diacylglycerol + L-Serine <=> CMP + Phosphatidylserine (R01800, EC 2.7.8.8). Catalysed by CDP-diacylglycerol---serine O-phosphatidyltransferase: A4G23_04911.
3) Phosphatidylserine <=> Phosphatidylethanolamine. Phosphatidylserine <=> Phosphatidylethanolamine + CO2 (R02055, EC 4.1.1.65). Catalysed by phosphatidylserine decarboxylase: A4G23_04912.

Phosphate acetyltransferase-acetate kinase pathway, acetyl-CoA => acetate (module M00579, complete in this genome):
1) Acetyl-CoA <=> Acetyl phosphate. Acetyl-CoA + Orthophosphate <=> CoA + Acetyl phosphate (R00230, EC 2.3.1.8). Catalysed by phosphate acetyltransferase: pta (A4G23_04007).
2) Acetyl phosphate <=> Acetate. ATP + Acetate <=> ADP + Acetyl phosphate (R00315, EC 2.7.2.1). Catalysed by acetate kinase: ackA (A4G23_04006).

Reductive citrate cycle (Arnon-Buchanan cycle) (module M00173, partly present):
1) Acetyl-CoA <=> Pyruvate. 2 Reduced ferredoxin + Acetyl-CoA + CO2 + 2 H+ <=> 2 Oxidized ferredoxin + Pyruvate + CoA (R01196, EC 1.2.7.11). Catalysed by 2-oxoglutarate/2-oxoacid ferredoxin oxidoreductase subunit alpha: korA; 2-oxoglutarate/2-oxoacid ferredoxin oxidoreductase subunit beta: korB.
2) Pyruvate <=> Phosphoenolpyruvate. ATP + Pyruvate + Orthophosphate <=> AMP + Phosphoenolpyruvate + Diphosphate (R00206, EC 2.7.9.1). Catalysed by pyruvate, orthophosphate dikinase: ppdK_1 (A4G23_00258), ppdK_2 (A4G23_01589).
3) Phosphoenolpyruvate <=> Oxaloacetate. Orthophosphate + Oxaloacetate <=> H2O + Phosphoenolpyruvate + CO2 (R00345, EC 4.1.1.31). Catalysed by phosphoenolpyruvate carboxylase: ppc (A4G23_02157).
4) Oxaloacetate <=> (S)-Malate. Reaction R00342 (mdh), as in step 10 of module M00009.
5) (S)-Malate <=> Fumarate. Reaction R01082 (fumB, fumC), as in step 9 of module M00009.
6) Fumarate <=> Succinate. Reaction R02164 (sdhA, frdA, sdhB, frdB, A4G23_03523, A4G23_05233, A4G23_03522), as in step 8 of module M00009.
7) Succinate <=> Succinyl-CoA. Reaction R00405 (sucD, sucC), as in step 7 of module M00009.
8) Succinyl-CoA <=> 2-Oxoglutarate. Reaction R01197 (korA, korB), as in the alternative to steps 4-5 of module M00009.
9) 2-Oxoglutarate <=> Isocitrate. Reaction R00267 (icd), as in step 3 of module M00009.
10) Isocitrate <=> cis-Aconitate. Reaction R01900 (acnA), as in step 2 of module M00009.
11) cis-Aconitate <=> Citrate. Reaction R01325 (acnA), as in step 2 of module M00009.
12) Citrate <=> (3S)-Citryl-CoA. Reaction R01322. No gene is listed for this step.
13) (3S)-Citryl-CoA <=> Oxaloacetate + Acetyl-CoA. Reaction R00354. No gene is listed for this step.

Cobalamin biosynthesis, anaerobic, uroporphyrinogen III => sirohydrochlorin => cobyrinate a,c-diamide (module M00924, partly present):
1) Uroporphyrinogen III <=> Precorrin 2. Reaction R03194 (nasF_1, nasF_2), as in step 6 of module M00846.
2) Precorrin 2 <=> Sirohydrochlorin. Reaction R03947 (nasF_1), as in step 7 of module M00846.
3) Sirohydrochlorin <=> Cobalt-sirohydrochlorin. Reaction R05807. No gene is listed for this step.
4) Cobalt-sirohydrochlorin <=> Cobalt-factor III. Cobalt-sirohydrochlorin + S-Adenosyl-L-methionine <=> Cobalt-factor III + S-Adenosyl-L-homocysteine (R05808, EC 2.1.1.151). Catalysed by precorrin-2 C20-methyltransferase / precorrin-3B C17-methyltransferase: cobJ (A4G23_02850).
5) Cobalt-factor III <=> Cobalt-precorrin 4. Reaction R11580. No gene is listed for this step.
6) Cobalt-precorrin 4 <=> Cobalt-precorrin 5A. Cobalt-precorrin 4 + S-Adenosyl-L-methionine <=> Cobalt-precorrin 5A + S-Adenosyl-L-homocysteine (R05810, EC 2.1.1.271). Catalysed by precorrin-4/cobalt-precorrin-4 C11-methyltransferase: cobM (A4G23_02645).
7) Cobalt-precorrin 5A <=> Cobalt-precorrin 5B. Cobalt-precorrin 5A + H2O <=> Cobalt-precorrin 5B + Acetaldehyde (R07772, EC 3.7.1.12). Catalysed by cobalt-precorrin 5A hydrolase: A4G23_01082.
8) Cobalt-precorrin 5B <=> Cobalt-precorrin 6. Cobalt-precorrin 5B + S-Adenosyl-L-methionine <=> Cobalt-precorrin 6 + S-Adenosyl-L-homocysteine (R07773, EC 2.1.1.195). Catalysed by cobalt-precorrin-5B (C1)-methyltransferase: A4G23_02848.
9) Cobalt-precorrin 6 <=> Cobalt-dihydro-precorrin 6. Cobalt-precorrin 6 + NADH + H+ <=> Cobalt-dihydro-precorrin 6 + NAD+ (R05812, EC 1.3.1.106). Catalysed by precorrin-6A/cobalt-precorrin-6A reductase: cobK (A4G23_02849).
10) Cobalt-dihydro-precorrin 6 <=> Cobalt-precorrin 7. Cobalt-dihydro-precorrin 6 + S-Adenosyl-L-methionine <=> Cobalt-precorrin 7 + S-Adenosyl-L-homocysteine + CO2 (R07774, EC 2.1.1.196). Catalysed by precorrin-6B C5,15-methyltransferase / cobalt-precorrin-6B C5,C15-methyltransferase: cobL_1 (A4G23_00801), cobL_2 (A4G23_02646).
11) Cobalt-precorrin 7 <=> Cobalt-precorrin 8. Cobalt-precorrin 7 + S-Adenosyl-L-methionine <=> Cobalt-precorrin 8 + S-Adenosyl-L-homocysteine (R07775, EC 2.1.1.289). Catalysed by precorrin-6B C5,15-methyltransferase / cobalt-precorrin-6B C5,C15-methyltransferase: cobL_1, cobL_2.
12) Cobalt-precorrin 8 <=> Cobyrinate (R05814, EC 5.4.99.60). Catalysed by precorrin-8X/cobalt-precorrin-8 methylmutase: cobH (A4G23_02851).
13) Cobyrinate <=> Cob(II)yrinate a,c diamide. Cobyrinate + 2 L-Glutamine + 2 ATP + 2 H2O <=> Cob(II)yrinate a,c diamide + 2 L-Glutamate + 2 ADP + 2 Orthophosphate (R05815, EC 6.3.5.11). Catalysed by cobyrinic acid a,c-diamide synthase: cobB_2 (A4G23_01081).

Tetrahydrofolate biosynthesis, GTP => THF (module M00126, partly present):
1) GTP <=> Formamidopyrimidine nucleoside triphosphate. GTP + H2O <=> Formamidopyrimidine nucleoside triphosphate (R00428, EC 3.5.4.16). Catalysed by GTP cyclohydrolase IA: folE (A4G23_03102).
2) Formamidopyrimidine nucleoside triphosphate <=> 2,5-Diaminopyrimidine nucleoside triphosphate. Formamidopyrimidine nucleoside triphosphate + H2O <=> 2,5-Diaminopyrimidine nucleoside triphosphate + Formate (R05046, EC 3.5.4.16). Catalysed by GTP cyclohydrolase IA: folE.
3) 2,5-Diaminopyrimidine nucleoside triphosphate <=> 2,5-Diamino-6-(5'-triphosphoryl-3',4'-trihydroxy-2'-oxopentyl)-amino-4-oxopyrimidine (R05048, EC 3.5.4.16). Catalysed by GTP cyclohydrolase IA: folE.
4) 2,5-Diamino-6-(5'-triphosphoryl-3',4'-trihydroxy-2'-oxopentyl)-amino-4-oxopyrimidine <=> 7,8-Dihydroneopterin 3'-triphosphate. 7,8-Dihydroneopterin 3'-triphosphate + H2O <=> 2,5-Diamino-6-(5'-triphosphoryl-3',4'-trihydroxy-2'-oxopentyl)-amino-4-oxopyrimidine (R04639, EC 3.5.4.16). Catalysed by GTP cyclohydrolase IA: folE.
5) 7,8-Dihydroneopterin 3'-triphosphate <=> Dihydroneopterin phosphate. Reaction R04638. No gene is listed for this step.
6) Dihydroneopterin phosphate <=> 7,8-Dihydroneopterin. Reaction R04621. No gene is listed for this step.
* Alternative to steps 5-6: 7,8-Dihydroneopterin 3'-triphosphate <=> 7,8-Dihydroneopterin. 7,8-Dihydroneopterin 3'-triphosphate + 3 H2O <=> 7,8-Dihydroneopterin + 3 Orthophosphate (R04620, EC 3.1.3.1). Catalysed by alkaline phosphatase D: pld (A4G23_01256), phoD (A4G23_01434).
7) 7,8-Dihydroneopterin <=> 6-(Hydroxymethyl)-7,8-dihydropterin. 7,8-Dihydroneopterin <=> Glycolaldehyde + 6-(Hydroxymethyl)-7,8-dihydropterin (R03504, EC 4.1.2.25). Catalysed by 7,8-dihydroneopterin aldolase/epimerase/oxygenase: folB (A4G23_03105).
8) 6-(Hydroxymethyl)-7,8-dihydropterin <=> 6-Hydroxymethyl-7,8-dihydropterin diphosphate. ATP + 6-(Hydroxymethyl)-7,8-dihydropterin <=> AMP + 6-Hydroxymethyl-7,8-dihydropterin diphosphate (R03503, EC 2.7.6.3). Catalysed by 2-amino-4-hydroxy-6-hydroxymethyldihydropteridine diphosphokinase: folK (A4G23_03104).
9) From the product of step 7: 6-(Hydroxymethyl)-7,8-dihydropterin <=> Dihydropteroate. 6-(Hydroxymethyl)-7,8-dihydropterin + 4-Aminobenzoate <=> Dihydropteroate + H2O (R03066, EC 2.5.1.15). Catalysed by dihydropteroate synthase: folP1 (A4G23_03107), folP2 (A4G23_03754).
10) From the product of step 8: 6-Hydroxymethyl-7,8-dihydropterin diphosphate <=> Dihydropteroate. 6-Hydroxymethyl-7,8-dihydropterin diphosphate + 4-Aminobenzoate <=> Diphosphate + Dihydropteroate (R03067, EC 2.5.1.15). Catalysed by dihydropteroate synthase: folP1, folP2.
11) Dihydropteroate <=> Dihydrofolate. ATP + Dihydropteroate + L-Glutamate <=> ADP + Orthophosphate + Dihydrofolate (R02237, EC 6.3.2.12, 6.3.2.17). Catalysed by dihydrofolate synthase / folylpolyglutamate synthase: fgs (A4G23_01692).
12) Dihydrofolate <=> Tetrahydrofolate. Reaction R00936 or R00939. No gene is listed for this step.

Cobalamin biosynthesis, aerobic, uroporphyrinogen III => precorrin 2 => cobyrinate a,c-diamide (module M00925, partly present):
1) Uroporphyrinogen III <=> Precorrin 2. Reaction R03194 (nasF_1, nasF_2), as in step 6 of module M00846.
2) Precorrin 2 <=> Precorrin 3A. S-Adenosyl-L-methionine + Precorrin 2 <=> S-Adenosyl-L-homocysteine + Precorrin 3A + H+ (R03948, EC 2.1.1.130). Catalysed by precorrin-2 C20-methyltransferase / precorrin-3B C17-methyltransferase: cobJ.
3) Precorrin 3A <=> Precorrin 3B. Precorrin 3A + Oxygen + NADH + H+ <=> Precorrin 3B + NAD+ + H2O (R05217, EC 1.14.13.83). Catalysed by precorrin-3B synthase: A4G23_02852.
4) Precorrin 3B <=> Precorrin 4. S-Adenosyl-L-methionine + Precorrin 3B <=> S-Adenosyl-L-homocysteine + Precorrin 4 (R05180, EC 2.1.1.131). Catalysed by precorrin-2 C20-methyltransferase / precorrin-3B C17-methyltransferase: cobJ.
5) Precorrin 4 <=> Precorrin 5. S-Adenosyl-L-methionine + Precorrin 4 <=> S-Adenosyl-L-homocysteine + Precorrin 5 (R05181, EC 2.1.1.133). Catalysed by precorrin-4/cobalt-precorrin-4 C11-methyltransferase: cobM.
6) Precorrin 5 <=> Precorrin 6X. Reaction R05219. No gene is listed for this step.
7) Precorrin 6X <=> Precorrin 6Y. Precorrin 6Y + NADP+ <=> Precorrin 6X + NADPH + H+ (R05150, EC 1.3.1.54). Catalysed by precorrin-6A/cobalt-precorrin-6A reductase: cobK.
8) Precorrin 6Y <=> Precorrin 8X. 2 S-Adenosyl-L-methionine + Precorrin 6Y <=> 2 S-Adenosyl-L-homocysteine + Precorrin 8X + CO2 (R05149, EC 2.1.1.132). Catalysed by precorrin-6B C5,15-methyltransferase / cobalt-precorrin-6B C5,C15-methyltransferase: cobL_1, cobL_2.
9) Precorrin 8X <=> Hydrogenobyrinate (R05177, EC 5.4.99.61). Catalysed by precorrin-8X/cobalt-precorrin-8 methylmutase: cobH.
10) Hydrogenobyrinate <=> Hydrogenobyrinate a,c diamide. Hydrogenobyrinate + 2 L-Glutamine + 2 ATP + 2 H2O <=> Hydrogenobyrinate a,c diamide + 2 Orthophosphate + 2 L-Glutamate + 2 ADP (R05224, EC 6.3.5.9). Catalysed by cobyrinic acid a,c-diamide synthase: cobB_2.
11) Hydrogenobyrinate a,c diamide <=> Cob(II)yrinate a,c diamide. Hydrogenobyrinate a,c diamide + Cobalt ion + ATP + H2O <=> Cob(II)yrinate a,c diamide + Orthophosphate + ADP + H+ (R05227, EC 6.6.1.2). Catalysed by cobaltochelatase CobN: cobN (A4G23_02853).

Lysine degradation, bacteria, L-lysine => glutarate => succinate/acetyl-CoA (module M00957, partly present):
1) L-Lysine <=> 5-Aminopentanamide. L-Lysine + Oxygen <=> 5-Aminopentanamide + CO2 + H2O (R00449, EC 1.13.12.2). Catalysed by lysine 2-monooxygenase: iaaM (A4G23_00701).
2) 5-Aminopentanamide <=> 5-Aminopentanoate. 5-Aminopentanamide + H2O <=> 5-Aminopentanoate + Ammonia (R02273, EC 3.5.1.30). Catalysed by 5-aminopentanamidase: ramA_1 (A4G23_00702).
3) 5-Aminopentanoate <=> 5-Oxopentanoate. 5-Aminopentanoate + 2-Oxoglutarate <=> 5-Oxopentanoate + L-Glutamate (R02274, EC 2.6.1.48). Catalysed by 4-aminobutyrate aminotransferase / (S)-3-amino-2-methylpropionate transaminase / 5-aminovalerate transaminase: gabT (A4G23_04212).
4) 5-Oxopentanoate <=> Glutarate. 5-Oxopentanoate + NAD+ + H2O <=> Glutarate + NADH + H+ (R02401, EC 1.2.1.20). Catalysed by succinate-semialdehyde dehydrogenase / glutarate-semialdehyde dehydrogenase: gabD1 (A4G23_00148), gabD2 (A4G23_03452).
5) Glutarate + 2-Oxoglutarate <=> (S)-2-Hydroxyglutarate + Succinate. Reaction R12216. No gene is listed for this step.
6) (S)-2-Hydroxyglutarate <=> 2-Oxoglutarate. (S)-2-Hydroxyglutarate + Quinone <=> 2-Oxoglutarate + Hydroquinone (R12217, EC 1.1.5.13). Catalysed by (S)-2-hydroxyglutarate dehydrogenase: lhgO (A4G23_02592).
7) From the product of step 4: Glutarate <=> Glutaryl-CoA. Reaction R13035. No gene is listed for this step.
8) Glutaryl-CoA <=> Crotonoyl-CoA. Glutaryl-CoA + Electron-transferring flavoprotein <=> Crotonoyl-CoA + Reduced electron-transferring flavoprotein + CO2 (R02488, EC 1.3.8.6). Catalysed by glutaryl-CoA dehydrogenase: mmgC_2 (A4G23_00972).
9) Crotonoyl-CoA <=> (S)-3-Hydroxybutanoyl-CoA. Reaction R03026 (echA8, fadJ_2), as in step 26 of module M00087.
10) (S)-3-Hydroxybutanoyl-CoA <=> Acetoacetyl-CoA. Reaction R01975 (fadJ_2), as in step 27 of module M00087.
11) Acetoacetyl-CoA <=> Acetyl-CoA. Reaction R00238 (thlA, A4G23_03987, fadA, paaJ), as in step 28 of module M00087.

Riboflavin biosynthesis, plants and bacteria, GTP => riboflavin/FMN/FAD (module M00125, partly present):
1) GTP <=> 2,5-Diamino-6-(5-phospho-D-ribosylamino)pyrimidin-4(3H)-one. GTP + 4 H2O <=> Formate + 2,5-Diamino-6-(5-phospho-D-ribosylamino)pyrimidin-4(3H)-one + 2 Orthophosphate (R00425, EC 3.5.4.25). Catalysed by 3,4-dihydroxy 2-butanone 4-phosphate synthase / GTP cyclohydrolase II: ribBA (A4G23_00691).
2) 2,5-Diamino-6-(5-phospho-D-ribosylamino)pyrimidin-4(3H)-one <=> 5-Amino-6-(5'-phosphoribosylamino)uracil. 2,5-Diamino-6-(5-phospho-D-ribosylamino)pyrimidin-4(3H)-one + H2O <=> 5-Amino-6-(5'-phosphoribosylamino)uracil + Ammonia (R03459, EC 3.5.4.26). Catalysed by diaminohydroxyphosphoribosylaminopyrimidine deaminase / 5-amino-6-(5-phosphoribosylamino)uracil reductase: ribD (A4G23_00694).
3) 5-Amino-6-(5'-phosphoribosylamino)uracil <=> 5-Amino-6-(5'-phospho-D-ribitylamino)uracil. 5-Amino-6-(5'-phospho-D-ribitylamino)uracil + NADP+ <=> 5-Amino-6-(5'-phosphoribosylamino)uracil + NADPH + H+ (R03458, EC 1.1.1.193). Catalysed by diaminohydroxyphosphoribosylaminopyrimidine deaminase / 5-amino-6-(5-phosphoribosylamino)uracil reductase: ribD.
4) 5-Amino-6-(5'-phospho-D-ribitylamino)uracil <=> 5-Amino-6-(1-D-ribitylamino)uracil. Reaction R07280. No gene is listed for this step.
5) New starting compound: D-Ribulose 5-phosphate <=> L-3,4-Dihydroxybutan-2-one 4-phosphate. D-Ribulose 5-phosphate <=> L-3,4-Dihydroxybutan-2-one 4-phosphate + Formate (R07281, EC 4.1.99.12). Catalysed by 3,4-dihydroxy 2-butanone 4-phosphate synthase / GTP cyclohydrolase II: ribBA.
6) 5-Amino-6-(1-D-ribitylamino)uracil + L-3,4-Dihydroxybutan-2-one 4-phosphate <=> 6,7-Dimethyl-8-(D-ribityl)lumazine. 5-Amino-6-(1-D-ribitylamino)uracil + L-3,4-Dihydroxybutan-2-one 4-phosphate <=> 6,7-Dimethyl-8-(D-ribityl)lumazine + 2 H2O + Orthophosphate (R04457, EC 2.5.1.78). Catalysed by 6,7-dimethyl-8-ribityllumazine synthase: ribH (A4G23_00690).
7) 6,7-Dimethyl-8-(D-ribityl)lumazine <=> Riboflavin. 2 6,7-Dimethyl-8-(D-ribityl)lumazine <=> Riboflavin + 5-Amino-6-(1-D-ribitylamino)uracil (R00066, EC 2.5.1.9). Catalysed by riboflavin synthase: ribE (A4G23_00693).
8) Riboflavin <=> FMN. ATP + Riboflavin <=> ADP + FMN (R00549, EC 2.7.1.26). Catalysed by riboflavin kinase / FMN adenylyltransferase: ribF (A4G23_04236).
9) FMN <=> FAD. ATP + FMN <=> Diphosphate + FAD (R00161, EC 2.7.7.2). Catalysed by riboflavin kinase / FMN adenylyltransferase: ribF.

Leucine degradation, leucine => acetoacetate + acetyl-CoA (module M00036, partly present):
1) L-Leucine <=> 4-Methyl-2-oxopentanoate. L-Leucine + 2-Oxoglutarate <=> 4-Methyl-2-oxopentanoate + L-Glutamate (R01090, EC 2.6.1.42). Catalysed by branched-chain amino acid aminotransferase: ilvE_1, ilvE_2.
2) 4-Methyl-2-oxopentanoate + Enzyme N6-(lipoyl)lysine => [Dihydrolipoyllysine-residue (2-methylpropanoyl)transferase] S-(3-methylbutanoyl)dihydrolipoyllysine. 4-Methyl-2-oxopentanoate + Thiamin diphosphate <=> 3-Methyl-1-hydroxybutyl-ThPP + CO2 (R07601, EC 1.2.4.4). Catalysed by 2-oxoisovalerate dehydrogenase E1 component subunit alpha: bkdA_1 (A4G23_02676), bkdA_2 (A4G23_02691); 2-oxoisovalerate dehydrogenase E1 component subunit beta: bkdB_1 (A4G23_02675), bkdB_3 (A4G23_02690). Then: 3-Methyl-1-hydroxybutyl-ThPP + Enzyme N6-(lipoyl)lysine <=> [Dihydrolipoyllysine-residue (2-methylpropanoyl)transferase] S-(3-methylbutanoyl)dihydrolipoyllysine + Thiamin diphosphate (R07602, EC 1.2.4.4). Catalysed by 2-oxoisovalerate dehydrogenase E1 component subunit alpha: bkdA_1, bkdA_2; 2-oxoisovalerate dehydrogenase E1 component subunit beta: bkdB_1, bkdB_3.
3) [Dihydrolipoyllysine-residue (2-methylpropanoyl)transferase] S-(3-methylbutanoyl)dihydrolipoyllysine <=> 3-Methylbutanoyl-CoA + Enzyme N6-(dihydrolipoyl)lysine. 3-Methylbutanoyl-CoA + Enzyme N6-(dihydrolipoyl)lysine <=> CoA + [Dihydrolipoyllysine-residue (2-methylpropanoyl)transferase] S-(3-methylbutanoyl)dihydrolipoyllysine (R04097, EC 2.3.1.168). Catalysed by 2-oxoisovalerate dehydrogenase E2 component (dihydrolipoyl transacylase): pdhC (A4G23_02674), bkdB_2 (A4G23_02689).
4) Enzyme N6-(dihydrolipoyl)lysine <=> Enzyme N6-(lipoyl)lysine. Reaction R07618 (pdhD, lpdC), as in step 6 of module M00009.
5) From the product of step 3: 3-Methylbutanoyl-CoA <=> 3-Methylcrotonyl-CoA. 3-Methylbutanoyl-CoA + FAD <=> 3-Methylcrotonyl-CoA + FADH2 (R04095, EC 1.3.8.4, 1.3.8.7). Catalysed by acyl-CoA dehydrogenase: acrC_1, bbsG, A4G23_05252; isovaleryl-CoA dehydrogenase: mmgC_5 (A4G23_04199).
